superpathway of indole-3-acetate conjugate biosynthesis in an organism or community that the file does not name
Subsystem of metacyc_16_0_correct_with_REVERSE (sthiele/pyasp), a genome-scale metabolic model of an organism or community that the file does not name. It holds 7 reactions.
The model file names no subsystems; reactions are grouped by the subsystem or pathway that their identifiers have in BiGG, VMH, KEGG or MetaCyc, so a group may be only a fragment of its pathway.

1. RXN-2944
   indole-3-acetate: C10H8NO2 + L-alanine: C3H7NO2 + ATP: C10H12N5O13P3 → H+: H + indole-3-acetyl-alanine: C13H13N2O3 + AMP: C10H12N5O7P + diphosphate: HO7P2  (CCO-CYTOSOL)

2. RXN-2945
   indole-3-acetate: C10H8NO2 + L-leucine: C6H13NO2 + ATP: C10H12N5O13P3 → H+: H + indole-3-acetyl-leucine: C16H19N2O3 + diphosphate: HO7P2 + AMP: C10H12N5O7P  (CCO-CYTOSOL)

3. RXN-2946
   indole-3-acetate: C10H8NO2 + L-aspartate: C4H6NO4 + ATP: C10H12N5O13P3 → H+: H + indole-3-acetyl-aspartate: C14H12N2O5 + AMP: C10H12N5O7P + diphosphate: HO7P2  (CCO-CYTOSOL)

4. RXN-2947
   indole-3-acetate: C10H8NO2 + L-glutamate: C5H8NO4 + ATP: C10H12N5O13P3 → H+: H + indole-3-acetyl-glutamate: C15H14N2O5 + AMP: C10H12N5O7P + diphosphate: HO7P2  (CCO-CYTOSOL)

5. RXN-2948
   indole-3-acetate: C10H8NO2 + L-glutamine: C5H10N2O3 + ATP: C10H12N5O13P3 → H+: H + indole-3-acetyl-glutamine: C15H16N3O4 + AMP: C10H12N5O7P + diphosphate: HO7P2  (CCO-CYTOSOL)

6. RXN-9083
   indole-3-acetate: C10H8NO2 + L-valine: C5H11NO2 + ATP: C10H12N5O13P3 → H+: H + indole-3-acetyl-valine: C15H17N2O3 + AMP: C10H12N5O7P + diphosphate: HO7P2  (CCO-CYTOSOL)

7. RXN-9084
   indole-3-acetate: C10H8NO2 + L-phenylalanine: C9H11NO2 + ATP: C10H12N5O13P3 → H+: H + indole-3-acetyl-phenylalanine: C19H17N2O3 + AMP: C10H12N5O7P + diphosphate: HO7P2  (CCO-CYTOSOL)